Chloroalkane and chloroalkene degradation in Francisella tularensis subsp. holarctica (strain LVS)
Subsystem of Path2Models BMID000000140228, a genome-scale metabolic model of Francisella tularensis subsp. holarctica (strain LVS). It holds 3 reactions and 1 gene.
The model assigns no subsystems; reactions are grouped by the KEGG pathway of their KEGG reaction, so a group may be only a fragment of its pathway. Arrows are two-way because the pipeline did not curate directions.

- H2O + trans-3-Chloroallyl aldehyde <=> 2 H(+) + 3-chloroacrylate in the intracellular. R05237 (EC 1.2.1.3), encoded by FTL_1009.
- H2O + cis-3-Chloroallyl aldehyde <=> 2 H(+) + cis-3-Chloroacrylic acid in the intracellular. R05238 (EC 1.2.1.3), encoded by FTL_1009.
- 2 H(+) + NADH(2-) + chloroacetate <=> chloroacetaldehyde + H2O + NAD(+) in the intracellular. Chloroacetaldehyde:NAD+ oxidoreductase (EC 1.2.1.-, 1.2.1.3), encoded by FTL_1009.